OptFlux repository model iIT341: ROS Detoxification
Organism: Helicobacter pylori 26695
3 reactions and 3 genes.

1. catalase, EC 1.11.1.6
   2 Hydrogen peroxide → 2 H2O + O2  (cytosol)
   Genes: HP0875

2. Cytochrome c peroxidase, EC 1.11.1.5
   2 Ferrocytochrome c-553 + 2 H+ + Hydrogen peroxide → 2 Ferricytochrome c-553 + 2 H2O  (cytosol)
   Genes: HP1461

3. superoxide dismutase, EC 1.15.1.1
   2 H+ + 2 Superoxide anion → Hydrogen peroxide + O2  (cytosol)
   Genes: HP0389

Genes: HP0875, HP1461, HP0389